One subsystem of 479437.5 (emmamglass/PATHGENN), a genome-scale metabolic model of Eggerthella lenta DSM 2243: 22 reactions and 38 genes.
The model file names no subsystems; reactions are grouped by the subsystem or pathway that their identifiers have in BiGG, VMH, KEGG or MetaCyc, so a group may be only a fragment of its pathway.
Gene identifiers with a prefix, such as acto:C3V41_02570, appear to be sequence matches in KEGG and can belong to other species.

1. 2-Phospho-D-glycerate 2,3-phosphomutase, EC 5.4.2.1, 5.4.2.11, 5.4.2.12
   3-Phosphoglycerate ⇌ 2-Phospho-D-glycerate  (cytosol)
   Genes: acto:C3V41_02570 or ele:Elen_1776

2. 14-3-2-protein, EC 4.2.1.11
   2-Phospho-D-glycerate ⇌ H2O + Phosphoenolpyruvate  (cytosol)
   Genes: ele:Elen_2794

3. ATP:pyruvate 2-O-phosphotransferase, EC 2.7.1.40
   ADP + Phosphoenolpyruvate + H+ ⇌ ATP + Pyruvate  (cytosol)
   Genes: ele:Elen_1115

4. pyruvate synthase, EC 1.2.7.-, 1.2.7.1
   Pyruvate + CoA + 2 Oxidizedferredoxin ⇌ Acetyl-CoA + CO2 + H+ + 2 Reducedferredoxin  (cytosol)
   Genes: ele:Elen_2143 or ele:Elen_1705 or sazo:D1868_06305 or euc:EC1_01630 or tmm:Tmari_1767 or barb:AOA66_1457 or ele:Elen_0416 or ele:Elen_1704 or ele:Elen_0418 or ele:Elen_0417 or pbf:CFX0092_A0464

5. pyruvate dehydrogenase E1 component alpha subunit, EC 1.2.4.1, 2.2.1.6, 4.1.1.1
   Pyruvate + TPP + H+ → CO2 + 2-Hydroxyethyl-ThPP  (cytosol)
   Genes: ele:Elen_1876 or ele:Elen_1877

6. (S)-Lactate:NAD+ oxidoreductase, EC 1.1.1.27
   NAD + L-Lactate ⇌ NADH + Pyruvate + H+  (cytosol)
   Genes: ele:Elen_2253

7. 3-PGK, EC 2.7.2.3
   ATP + 3-Phosphoglycerate ⇌ 1,3-Bisphospho-D-glycerate + ADP  (cytosol)
   Genes: ele:Elen_1778 or dsd:GD606_04755

8. 3-phosphoglyceraldehyde dehydrogenase, EC 1.2.1.12, 1.2.1.59
   NAD + Phosphate + Glyceraldehyde3-phosphate ⇌ NADH + H+ + 1,3-Bisphospho-D-glycerate  (cytosol)
   Genes: ele:Elen_1779

9. ATP:alpha-D-glucose 6-phosphotransferase, EC 2.7.1.1, 2.7.1.2
   ATP + ALPHA-D-GLUCOSE ⇌ ADP + H+ + 6-O-phosphonato-alpha-D-glucopyranose  (cytosol)
   Genes: ele:Elen_2151

10. RXN-6182, EC 5.3.1.9
   6-O-phosphonato-alpha-D-glucopyranose ⇌ 6-O-phosphonato-beta-D-fructofuranose  (cytosol)
   Genes: ele:Elen_0139

11. 6-phosphofructokinase, EC 2.7.1.11
   ATP + 6-O-phosphonato-beta-D-fructofuranose ⇌ ADP + H+ + 1,6-di-O-phosphonato-beta-D-fructofuranose  (cytosol)
   Genes: ele:Elen_2735

12. 1,6-Diphosphofructose aldolase, EC 4.1.2.13
   1,6-di-O-phosphonato-beta-D-fructofuranose ⇌ Glycerone-phosphate + Glyceraldehyde3-phosphate  (cytosol)
   Genes: ele:Elen_2983 or ele:Elen_1230

13. Triosephosphate Isomerase, EC 5.3.1.1
   Glyceraldehyde3-phosphate ⇌ Glycerone-phosphate  (cytosol)
   Genes: ele:Elen_1777

14. D-fructose 1,6-diphosphatase, EC 3.1.3.11
   H2O + 1,6-di-O-phosphonato-beta-D-fructofuranose ⇌ Phosphate + 6-O-phosphonato-beta-D-fructofuranose  (cytosol)
   Genes: ele:Elen_1471

15. Aldose 1-epimerase, EC 5.1.3.3
   D-Glucose ⇌ beta-D-Glucose  (cytosol)
   Genes: synp:Syn7502_02178

16. Glucokinase, EC 2.7.1.1, 2.7.1.2
   ATP + beta-D-Glucose ⇌ ADP + H+ + beta-D-Glucose 6-phosphate  (cytosol)
   Genes: ele:Elen_2151

17. Glucose-6-Phosphate Isomerase, EC 5.1.3.15, 5.3.1.9
   D-glucose-6-phosphate ⇌ beta-D-Glucose 6-phosphate  (cytosol)
   Genes: ele:Elen_0139

18. Glucose-6-Phosphate Isomerase, EC 5.3.1.9
   beta-D-Glucose 6-phosphate ⇌ D-fructose-6-phosphate  (cytosol)
   Genes: ele:Elen_0139

19. Phosphoglucomutase, EC 5.4.2.2, 5.4.2.5
   Glucose-1-phosphate ⇌ D-glucose-6-phosphate  (cytosol)
   Genes: glo:Glov_1605 or salx:SALLE_v1c03860

20. ALCOHOL-DEHYDROG-RXN, EC 1.1.1.1, 1.1.1.71
   Ethanol + NAD ⇌ NADH + H+ + Acetaldehyde  (cytosol)
   Genes: ele:Elen_2478

21. Aldehyde Dehydrogenase, Putative (Aldh), EC 1.2.1.3, 1.2.1.5
   H2O + NAD + Acetaldehyde ⇌ NADH + Acetate + 2 H+  (cytosol)
   Genes: ele:Elen_2479 or ele:Elen_1838

22. Acetyl-Coa Synthetase, EC 6.2.1.1
   ATP + CoA + Acetate → PPi + AMP + Acetyl-CoA + H+  (cytosol)
   Genes: ele:Elen_1708 or ele:Elen_1701 or rch:RUM_09930 or ele:Elen_0706

Subsystem: Glycolysis / Gluconeogenesis